2-Oxocarboxylic acid metabolism - Rhodopseudomonas palustris CGA009
KEGG pathway rpa01210
Organism: Rhodopseudomonas palustris CGA009 (Prokaryotes > Bacteria > Alphaproteobacteria > Rhodopseudomonas)
Genes are placed on KEGG's reference pathway by orthology. The organism may not use every step.
Class: Pathway map

Valine/isoleucine biosynthesis, pyruvate => valine / 2-oxobutanoate => isoleucine (module M00019, complete in this genome):
1) Pyruvate => (S)-2-Acetolactate. (S)-2-Acetolactate + CO2 <=> 2 Pyruvate (R00226, EC 2.2.1.6). Catalysed by acetolactate synthase I/II/III large subunit: TX73_008310, TX73_010315, TX73_010465, TX73_012030, TX73_019485, TX73_020305, TX73_021005; acetolactate synthase I/III small subunit: ilvN (TX73_010470).
2) (S)-2-Acetolactate <=> 3-Hydroxy-3-methyl-2-oxobutanoic acid (R05071, EC 1.1.1.86). Catalysed by ketol-acid reductoisomerase: ilvC (TX73_010485).
3) 3-Hydroxy-3-methyl-2-oxobutanoic acid => (R)-2,3-Dihydroxy-3-methylbutanoate. (R)-2,3-Dihydroxy-3-methylbutanoate + NADP+ <=> 3-Hydroxy-3-methyl-2-oxobutanoic acid + NADPH + H+ (R04440, EC 1.1.1.86). Catalysed by ketol-acid reductoisomerase: ilvC.
Alternative to steps 2-3: (S)-2-Acetolactate => (R)-2,3-Dihydroxy-3-methylbutanoate. (R)-2,3-Dihydroxy-3-methylbutanoate + NADP+ <=> (S)-2-Acetolactate + NADPH + H+ (R04439, EC 1.1.1.86). Catalysed by ketol-acid reductoisomerase: ilvC.
4) (R)-2,3-Dihydroxy-3-methylbutanoate => 3-Methyl-2-oxobutanoic acid. (R)-2,3-Dihydroxy-3-methylbutanoate <=> 3-Methyl-2-oxobutanoic acid + H2O (R04441, EC 4.2.1.9). Catalysed by dihydroxy-acid dehydratase: ilvD (TX73_007515), TX73_012105.
5) 3-Methyl-2-oxobutanoic acid <=> L-Valine. L-Valine + 2-Oxoglutarate <=> 3-Methyl-2-oxobutanoic acid + L-Glutamate (R01214, EC 2.6.1.42). Catalysed by branched-chain amino acid aminotransferase: TX73_022650, TX73_023855.
6) New starting compound: 2-Oxobutanoate => (S)-2-Aceto-2-hydroxybutanoate. Pyruvate + 2-Oxobutanoate <=> (S)-2-Aceto-2-hydroxybutanoate + CO2 (R08648, EC 2.2.1.6). Catalysed by acetolactate synthase I/II/III large subunit: TX73_008310, TX73_010315, TX73_010465, TX73_012030, TX73_019485, TX73_020305, TX73_021005; acetolactate synthase I/III small subunit: ilvN.
7) (S)-2-Aceto-2-hydroxybutanoate <=> (R)-3-Hydroxy-3-methyl-2-oxopentanoate (R05069, EC 1.1.1.86). Catalysed by ketol-acid reductoisomerase: ilvC.
8) (R)-3-Hydroxy-3-methyl-2-oxopentanoate => (R)-2,3-Dihydroxy-3-methylpentanoate. (R)-2,3-Dihydroxy-3-methylpentanoate + NADP+ <=> (R)-3-Hydroxy-3-methyl-2-oxopentanoate + NADPH + H+ (R05068, EC 1.1.1.86). Catalysed by ketol-acid reductoisomerase: ilvC.
9) (R)-2,3-Dihydroxy-3-methylpentanoate => (S)-3-Methyl-2-oxopentanoic acid. (R)-2,3-Dihydroxy-3-methylpentanoate <=> (S)-3-Methyl-2-oxopentanoic acid + H2O (R05070, EC 4.2.1.9). Catalysed by dihydroxy-acid dehydratase: ilvD, TX73_012105.
10) (S)-3-Methyl-2-oxopentanoic acid <=> L-Isoleucine. L-Isoleucine + 2-Oxoglutarate <=> (S)-3-Methyl-2-oxopentanoic acid + L-Glutamate (R02199, EC 2.6.1.42). Catalysed by branched-chain amino acid aminotransferase: TX73_022650, TX73_023855.

Citrate cycle, first carbon oxidation, oxaloacetate => 2-oxoglutarate (module M00010, complete in this genome):
1) Oxaloacetate + Acetyl-CoA => Citrate. Citrate + CoA <=> Acetyl-CoA + H2O + Oxaloacetate (R00351, EC 2.3.3.1). Catalysed by citrate synthase: gltA (TX73_015065).
2) Citrate => Isocitrate. Citrate <=> cis-Aconitate + H2O (R01325, EC 4.2.1.3). Catalysed by aconitate hydratase: acnA (TX73_001045). Then: Isocitrate <=> cis-Aconitate + H2O (R01900, EC 4.2.1.3). Catalysed by aconitate hydratase: acnA. Alternatively: Citrate <=> Isocitrate (R01324, EC 4.2.1.3). Catalysed by aconitate hydratase: acnA.
3) Isocitrate => 2-Oxoglutarate. Isocitrate + NADP+ <=> Oxalosuccinate + NADPH + H+ (R01899, EC 1.1.1.42). Catalysed by isocitrate dehydrogenase: TX73_019855. Then: Oxalosuccinate <=> 2-Oxoglutarate + CO2 (R00268, EC 1.1.1.42). Catalysed by isocitrate dehydrogenase: TX73_019855. Alternatively: Isocitrate + NADP+ <=> 2-Oxoglutarate + CO2 + NADPH + H+ (R00267, EC 1.1.1.42). Catalysed by isocitrate dehydrogenase: TX73_019855.

Ornithine biosynthesis, glutamate => ornithine (module M00028, complete in this genome):
1) L-Glutamate => N-Acetyl-L-glutamate. Acetyl-CoA + L-Glutamate <=> CoA + N-Acetyl-L-glutamate (R00259, EC 2.3.1.1). Catalysed by glutamate N-acetyltransferase / amino-acid N-acetyltransferase: argJ (TX73_003065).
2) N-Acetyl-L-glutamate => N-Acetyl-L-glutamate 5-phosphate. ATP + N-Acetyl-L-glutamate <=> ADP + N-Acetyl-L-glutamate 5-phosphate (R02649, EC 2.7.2.8). Catalysed by acetylglutamate kinase: argB (TX73_003255).
3) N-Acetyl-L-glutamate 5-phosphate => N-Acetyl-L-glutamate 5-semialdehyde. N-Acetyl-L-glutamate 5-semialdehyde + Orthophosphate + NADP+ <=> N-Acetyl-L-glutamate 5-phosphate + NADPH + H+ (R03443, EC 1.2.1.38). Catalysed by N-acetyl-gamma-glutamyl-phosphate reductase: argC (TX73_012875).
4) N-Acetyl-L-glutamate 5-semialdehyde => N-Acetylornithine. N-Acetylornithine + 2-Oxoglutarate <=> N-Acetyl-L-glutamate 5-semialdehyde + L-Glutamate (R02283, EC 2.6.1.11). Catalysed by acetylornithine/N-succinyldiaminopimelate aminotransferase: TX73_024810.
5) N-Acetylornithine => L-Ornithine. N-Acetylornithine + H2O <=> Acetate + L-Ornithine (R00669, EC 3.5.1.16). Catalysed by acetylornithine deacetylase: TX73_012025, TX73_015700. Alternatively: N-Acetylornithine + L-Glutamate <=> L-Ornithine + N-Acetyl-L-glutamate (R02282, EC 2.3.1.35). Catalysed by glutamate N-acetyltransferase / amino-acid N-acetyltransferase: argJ.

Leucine biosynthesis, 2-oxoisovalerate => 2-oxoisocaproate (module M00432, complete in this genome):
1) 3-Methyl-2-oxobutanoic acid + Acetyl-CoA => alpha-Isopropylmalate. alpha-Isopropylmalate + CoA <=> Acetyl-CoA + 3-Methyl-2-oxobutanoic acid + H2O (R01213, EC 2.3.3.13). Catalysed by 2-isopropylmalate synthase: cimA (TX73_010310), TX73_010545, leuA (TX73_024250).
2) alpha-Isopropylmalate => (2R,3S)-3-Isopropylmalate. alpha-Isopropylmalate <=> 2-Isopropylmaleate + H2O (R03968, EC 4.2.1.33). Catalysed by 3-isopropylmalate/(R)-2-methylmalate dehydratase large subunit: leuC (TX73_001245); 3-isopropylmalate/(R)-2-methylmalate dehydratase small subunit: leuD (TX73_001215). Then: (2R,3S)-3-Isopropylmalate <=> 2-Isopropylmaleate + H2O (R04001, EC 4.2.1.33). Catalysed by 3-isopropylmalate/(R)-2-methylmalate dehydratase large subunit: leuC; 3-isopropylmalate/(R)-2-methylmalate dehydratase small subunit: leuD.
3) (2R,3S)-3-Isopropylmalate => 4-Methyl-2-oxopentanoate. (2R,3S)-3-Isopropylmalate + NAD+ <=> (2S)-2-Isopropyl-3-oxosuccinate + NADH + H+ (R04426, EC 1.1.1.85). Catalysed by 3-isopropylmalate dehydrogenase: leuB (TX73_001175). Then: 4-Methyl-2-oxopentanoate + CO2 <=> (2S)-2-Isopropyl-3-oxosuccinate (R01652). Non-enzymatic.

Pyruvate oxidation, pyruvate => acetyl-CoA (module M00307, complete in this genome):
1) Pyruvate + Thiamin diphosphate => 2-(alpha-Hydroxyethyl)thiamine diphosphate. Pyruvate + Thiamin diphosphate <=> 2-(alpha-Hydroxyethyl)thiamine diphosphate + CO2 (R00014, EC 1.2.4.1, 2.2.1.6). Catalysed by pyruvate dehydrogenase E1 component subunit alpha: pdhA (TX73_014855); pyruvate dehydrogenase E1 component subunit beta: TX73_014850; acetolactate synthase I/II/III large subunit: TX73_008310, TX73_010315, TX73_010465, TX73_012030, TX73_019485, TX73_020305, TX73_021005; acetolactate synthase I/III small subunit: ilvN.
2) 2-(alpha-Hydroxyethyl)thiamine diphosphate + Enzyme N6-(lipoyl)lysine <=> [Dihydrolipoyllysine-residue acetyltransferase] S-acetyldihydrolipoyllysine + Thiamin diphosphate (R03270, EC 1.2.4.1). Catalysed by pyruvate dehydrogenase E1 component subunit alpha: pdhA; pyruvate dehydrogenase E1 component subunit beta: TX73_014850.
3) [Dihydrolipoyllysine-residue acetyltransferase] S-acetyldihydrolipoyllysine => Acetyl-CoA + Enzyme N6-(dihydrolipoyl)lysine. Acetyl-CoA + Enzyme N6-(dihydrolipoyl)lysine <=> CoA + [Dihydrolipoyllysine-residue acetyltransferase] S-acetyldihydrolipoyllysine (R02569, EC 2.3.1.12). Catalysed by pyruvate dehydrogenase E2 component (dihydrolipoyllysine-residue acetyltransferase): TX73_014840.
Alternative to steps 1-3: Pyruvate => Acetyl-CoA. Pyruvate + CoA + NAD+ <=> Acetyl-CoA + CO2 + NADH + H+ (R00209, EC 1.2.1.104). Catalysed by pyruvate dehydrogenase E1 component subunit alpha: pdhA; pyruvate dehydrogenase E1 component subunit beta: TX73_014850; dihydrolipoyl dehydrogenase: lpdA (TX73_000960), lpdA (TX73_014835); pyruvate dehydrogenase E2 component (dihydrolipoyllysine-residue acetyltransferase): TX73_014840. Alternatively: 2 Reduced ferredoxin + Acetyl-CoA + CO2 + 2 H+ <=> 2 Oxidized ferredoxin + Pyruvate + CoA (R01196, EC 1.2.7.1, 1.2.7.11). Catalysed by 2-oxoglutarate/2-oxoacid ferredoxin oxidoreductase subunit alpha: TX73_006295; 2-oxoglutarate/2-oxoacid ferredoxin oxidoreductase subunit beta: TX73_006300; pyruvate-ferredoxin/flavodoxin oxidoreductase: TX73_024525. Alternatively: Pyruvate + CoA + Oxidized flavodoxin <=> Acetyl-CoA + CO2 + Reduced flavodoxin (R10866, EC 1.2.8.1). Catalysed by pyruvate-ferredoxin/flavodoxin oxidoreductase: TX73_024525.
4) Enzyme N6-(dihydrolipoyl)lysine => Enzyme N6-(lipoyl)lysine. Enzyme N6-(dihydrolipoyl)lysine + NAD+ <=> Enzyme N6-(lipoyl)lysine + NADH + H+ (R07618, EC 1.8.1.4). Catalysed by dihydrolipoyl dehydrogenase: lpdA.

Isoleucine biosynthesis, pyruvate => 2-oxobutanoate (module M00535, partly present):
1) Pyruvate => (R)-2-Methylmalate. Reaction R07399. No gene is listed for this step.
2) (R)-2-Methylmalate => 2-Methylmaleate. (R)-2-Methylmalate <=> 2-Methylmaleate + H2O (R03896, EC 4.2.1.35). Catalysed by 3-isopropylmalate/(R)-2-methylmalate dehydratase large subunit: leuC; 3-isopropylmalate/(R)-2-methylmalate dehydratase small subunit: leuD.
3) 2-Methylmaleate => D-erythro-3-Methylmalate. 2-Methylmaleate + H2O <=> D-erythro-3-Methylmalate (R03898, EC 4.2.1.35). Catalysed by 3-isopropylmalate/(R)-2-methylmalate dehydratase large subunit: leuC; 3-isopropylmalate/(R)-2-methylmalate dehydratase small subunit: leuD.
4) D-erythro-3-Methylmalate => 2-Oxobutanoate. 2-Oxobutanoate + CO2 + NADH + H+ <=> D-erythro-3-Methylmalate + NAD+ (R00994, EC 1.1.1.85). Catalysed by 3-isopropylmalate dehydrogenase: leuB.

Further reactions:
L-Aspartate => 4-Phospho-L-aspartate. ATP + L-Aspartate <=> ADP + 4-Phospho-L-aspartate (R00480, EC 2.7.2.4). Catalysed by aspartate kinase: TX73_003125.
4-Phospho-L-aspartate => L-Aspartate 4-semialdehyde. L-Aspartate 4-semialdehyde + Orthophosphate + NADP+ <=> 4-Phospho-L-aspartate + NADPH + H+ (R02291, EC 1.2.1.11). Catalysed by aspartate-semialdehyde dehydrogenase: TX73_001190.
Links 2-Oxoglutarate + L-Phenylalanine and L-Glutamate + Phenylpyruvate. L-Phenylalanine + 2-Oxoglutarate <=> Phenylpyruvate + L-Glutamate (R00694, EC 2.6.1.1). Catalysed by aspartate aminotransferase: TX73_022440.
Links 2-Oxoglutarate + L-Tyrosine and L-Glutamate + 3-(4-Hydroxyphenyl)pyruvate. L-Tyrosine + 2-Oxoglutarate <=> 3-(4-Hydroxyphenyl)pyruvate + L-Glutamate (R00734, EC 2.6.1.1). Catalysed by aspartate aminotransferase: TX73_022440.
2-Oxoglutarate => Succinyl-CoA. 2 Reduced ferredoxin + Succinyl-CoA + CO2 + 2 H+ <=> 2 Oxidized ferredoxin + 2-Oxoglutarate + CoA (R01197, EC 1.2.7.11, 1.2.7.3). Catalysed by 2-oxoglutarate/2-oxoacid ferredoxin oxidoreductase subunit alpha: TX73_006295; 2-oxoglutarate/2-oxoacid ferredoxin oxidoreductase subunit beta: TX73_006300; 2-oxoglutarate ferredoxin oxidoreductase subunit gamma: TX73_006305.
2-Oxoglutarate => Succinyl-CoA. 2-Oxoglutarate + CoA + NAD+ <=> Succinyl-CoA + CO2 + NADH + H+ (R08549, EC 1.2.1.105). Catalysed by 2-oxoglutarate dehydrogenase E1 component: TX73_000980; dihydrolipoyl dehydrogenase: lpdA; 2-oxoglutarate dehydrogenase E2 component (dihydrolipoamide succinyltransferase): odhB (TX73_000975).
2-Oxoadipate => Glutaryl-CoA. 2-Oxoadipate + CoA + NAD+ <=> Glutaryl-CoA + CO2 + NADH + H+ (R01933, EC 1.2.1.-). Catalysed by dihydrolipoyl dehydrogenase: lpdA; 2-oxoglutarate dehydrogenase E2 component (dihydrolipoamide succinyltransferase): odhB.
3-Methyl-2-oxobutanoic acid => 2-Methylpropanoyl-CoA. 3-Methyl-2-oxobutanoic acid + CoA + NAD+ <=> 2-Methylpropanoyl-CoA + CO2 + NADH + H+ (R01210, EC 1.2.1.25). Catalysed by dihydrolipoyl dehydrogenase: lpdA.
2-Oxobutanoate <=> (S)-2-Aminobutanoate. (S)-2-Aminobutanoate + 2-Oxoglutarate <=> 2-Oxobutanoate + L-Glutamate (R10991, EC 2.6.1.42). Catalysed by branched-chain amino acid aminotransferase: TX73_022650, TX73_023855.
(S)-3-Methyl-2-oxopentanoic acid => (S)-2-Methylbutanoyl-CoA. (S)-3-Methyl-2-oxopentanoic acid + CoA + NAD+ <=> (S)-2-Methylbutanoyl-CoA + CO2 + NADH + H+ (R03171, EC 1.2.1.25). Catalysed by dihydrolipoyl dehydrogenase: lpdA.
Oxaloacetate <=> L-Aspartate. L-Aspartate + 2-Oxoglutarate <=> Oxaloacetate + L-Glutamate (R00355, EC 2.6.1.1). Catalysed by aspartate aminotransferase: TX73_022440.
alpha-Isopropylmalate => (2R,3S)-3-Isopropylmalate. (2R,3S)-3-Isopropylmalate <=> alpha-Isopropylmalate (R10170, EC 4.2.1.33). Catalysed by 3-isopropylmalate/(R)-2-methylmalate dehydratase large subunit: leuC; 3-isopropylmalate/(R)-2-methylmalate dehydratase small subunit: leuD.
(2R,3S)-3-Isopropylmalate => 4-Methyl-2-oxopentanoate. (2R,3S)-3-Isopropylmalate + NAD+ <=> 4-Methyl-2-oxopentanoate + CO2 + NADH + H+ (R10052, EC 1.1.1.85). Catalysed by 3-isopropylmalate dehydrogenase: leuB.
4-Methyl-2-oxopentanoate <=> L-Leucine. L-Leucine + 2-Oxoglutarate <=> 4-Methyl-2-oxopentanoate + L-Glutamate (R01090, EC 2.6.1.42). Catalysed by branched-chain amino acid aminotransferase: TX73_022650, TX73_023855.
4-Methyl-2-oxopentanoate => 3-Methylbutanoyl-CoA. 4-Methyl-2-oxopentanoate + CoA + NAD+ <=> 3-Methylbutanoyl-CoA + CO2 + NADH + H+ (R01651, EC 1.2.1.25). Catalysed by dihydrolipoyl dehydrogenase: lpdA.
L-Alanine <=> Pyruvate. L-Alanine + Glyoxylate <=> Pyruvate + Glycine (R00369, EC 2.6.1.44). Catalysed by alanine-glyoxylate transaminase / serine-glyoxylate transaminase / serine-pyruvate transaminase: TX73_004070.
2-(2'-Methylthio)ethylmalic acid <=> 3-(2'-Methylthio)ethylmalic acid (R08620, EC 4.2.1.170). Catalysed by 3-isopropylmalate/(R)-2-methylmalate dehydratase large subunit: leuC.
Links 2-Oxo-5-methylthiopentanoic acid and Homomethionine. 2-Oxo-5-methylthiopentanoic acid + L-Amino acid <=> Homomethionine + 2-Oxo acid (R08622, EC 2.6.1.-). Catalysed by branched-chain amino acid aminotransferase: TX73_022650, TX73_023855.
2-(3'-Methylthio)propylmalic acid <=> 3-(3'-Methylthio)propylmalic acid (R08624, EC 4.2.1.170). Catalysed by 3-isopropylmalate/(R)-2-methylmalate dehydratase large subunit: leuC.
Links 2-Oxo-6-methylthiohexanoic acid and Dihomomethionine. 2-Oxo-6-methylthiohexanoic acid + L-Amino acid <=> Dihomomethionine + 2-Oxo acid (R08626, EC 2.6.1.-). Catalysed by branched-chain amino acid aminotransferase: TX73_022650, TX73_023855.
2-(4'-Methylthio)butylmalic acid <=> 3-(4'-Methylthio)butylmalic acid (R08628, EC 4.2.1.170). Catalysed by 3-isopropylmalate/(R)-2-methylmalate dehydratase large subunit: leuC.
2-(5'-Methylthio)pentylmalic acid <=> 3-(5'-Methylthio)pentylmalic acid (R08634, EC 4.2.1.170). Catalysed by 3-isopropylmalate/(R)-2-methylmalate dehydratase large subunit: leuC.
2-(6'-Methylthio)hexylmalic acid <=> 3-(6'-Methylthio)hexylmalic acid (R08641, EC 4.2.1.170). Catalysed by 3-isopropylmalate/(R)-2-methylmalate dehydratase large subunit: leuC.
2-(7'-Methylthio)heptylmalic acid <=> 3-(7'-Methylthio)heptylmalic acid (R08645, EC 4.2.1.170). Catalysed by 3-isopropylmalate/(R)-2-methylmalate dehydratase large subunit: leuC.

Modules complete in this genome:
Valine/isoleucine biosynthesis, pyruvate => valine / 2-oxobutanoate => isoleucine (M00019)
Ornithine biosynthesis, glutamate => ornithine (M00028)
Citrate cycle, first carbon oxidation, oxaloacetate => 2-oxoglutarate (M00010)
Citrate cycle, second carbon oxidation, 2-oxoglutarate => oxaloacetate (M00011)
Leucine biosynthesis, 2-oxoisovalerate => 2-oxoisocaproate (M00432)
Pyruvate oxidation, pyruvate => acetyl-CoA (M00307)
